A KEGG organism pathway
Organism: Providencia stuartii BE2467 (Prokaryotes > Bacteria > Enterobacteria > Providencia)
Genes are placed on KEGG's reference pathway by orthology. The organism may not use every step.
Only part of this genome's gene assignments is listed here.

[Reaction sequence 1 (genes listed for only part of it)]
(1) Sulfur-carrier protein => Adenylyl-[sulfur-carrier protein]. Sulfur-carrier protein + ATP <=> Adenylyl-[sulfur-carrier protein] + Diphosphate (R07459, EC 2.7.7.73). Catalysed by sulfur carrier protein ThiS adenylyltransferase: BGK56_11615.
(2) Adenylyl-[sulfur-carrier protein] => Thiocarboxy-[sulfur-carrier protein]. [Enzyme]-S-sulfanylcysteine + Adenylyl-[sulfur-carrier protein] + Reduced acceptor <=> AMP + Thiocarboxy-[sulfur-carrier protein] + [Enzyme]-cysteine + Acceptor (R07461, EC 2.8.1.4). Catalysed by tRNA uracil 4-sulfurtransferase: BGK56_09940.
(3) New starting compound: L-Tyrosine => Iminoglycine. L-Tyrosine + S-Adenosyl-L-methionine + Reduced acceptor <=> Iminoglycine + 4-Cresol + 5'-Deoxyadenosine + L-Methionine + Acceptor (R10246, EC 4.1.99.19). Catalysed by 2-iminoacetate synthase: BGK56_11630.
(4) 1-Deoxy-D-xylulose 5-phosphate + Iminoglycine + Thiocarboxy-[sulfur-carrier protein] => 2-[(2R,5Z)-2-Carboxy-4-methylthiazol-5(2H)-ylidene]ethyl phosphate. 1-Deoxy-D-xylulose 5-phosphate + Iminoglycine + Thiocarboxy-[sulfur-carrier protein] <=> 2-[(2R,5Z)-2-Carboxy-4-methylthiazol-5(2H)-ylidene]ethyl phosphate + Sulfur-carrier protein + 2 H2O (R10247, EC 2.8.1.10). Catalysed by thiazole synthase: BGK56_11625.
(5) 2-[(2R,5Z)-2-Carboxy-4-methylthiazol-5(2H)-ylidene]ethyl phosphate => 2-(2-Carboxy-4-methylthiazol-5-yl)ethyl phosphate. Reaction R09977.
(6) New starting compound: Aminoimidazole ribotide => 4-Amino-2-methyl-5-(phosphooxymethyl)pyrimidine. Aminoimidazole ribotide + S-Adenosyl-L-methionine <=> 4-Amino-2-methyl-5-(phosphooxymethyl)pyrimidine + 5'-Deoxyadenosine + L-Methionine + Formate + CO (R03472, EC 4.1.99.17). Catalysed by phosphomethylpyrimidine synthase: BGK56_11605.
(7) 4-Amino-2-methyl-5-(phosphooxymethyl)pyrimidine => 4-Amino-5-hydroxymethyl-2-methylpyrimidine diphosphate. ATP + 4-Amino-2-methyl-5-(phosphooxymethyl)pyrimidine <=> ADP + 4-Amino-5-hydroxymethyl-2-methylpyrimidine diphosphate (R04509, EC 2.7.4.7). Catalysed by hydroxymethylpyrimidine/phosphomethylpyrimidine kinase: BGK56_04235.
(8) 4-Amino-5-hydroxymethyl-2-methylpyrimidine diphosphate + 2-(2-Carboxy-4-methylthiazol-5-yl)ethyl phosphate => Thiamin monophosphate. 4-Amino-5-hydroxymethyl-2-methylpyrimidine diphosphate + 2-(2-Carboxy-4-methylthiazol-5-yl)ethyl phosphate <=> Thiamin monophosphate + Diphosphate + CO2 (R10712, EC 2.5.1.3). Catalysed by thiamine-phosphate pyrophosphorylase: BGK56_11610.
(9) Thiamin monophosphate => Thiamin diphosphate. ATP + Thiamin monophosphate <=> ADP + Thiamin diphosphate (R00617, EC 2.7.4.16). Catalysed by thiamine-monophosphate kinase: BGK56_09960.

[Reaction sequence 2]
(1) 5-(2-Hydroxyethyl)-4-methylthiazole => 4-Methyl-5-(2-phosphooxyethyl)thiazole. ATP + 5-(2-Hydroxyethyl)-4-methylthiazole <=> ADP + 4-Methyl-5-(2-phosphooxyethyl)thiazole (R04448, EC 2.7.1.50). Catalysed by hydroxyethylthiazole kinase: BGK56_13620.
(2) New starting compound: 4-Amino-5-hydroxymethyl-2-methylpyrimidine => 4-Amino-2-methyl-5-(phosphooxymethyl)pyrimidine. ATP + 4-Amino-5-hydroxymethyl-2-methylpyrimidine <=> ADP + 4-Amino-2-methyl-5-(phosphooxymethyl)pyrimidine (R03471, EC 2.7.1.49). Catalysed by hydroxymethylpyrimidine/phosphomethylpyrimidine kinase: BGK56_04235.
(3) 4-Amino-2-methyl-5-(phosphooxymethyl)pyrimidine => 4-Amino-5-hydroxymethyl-2-methylpyrimidine diphosphate. Reaction R04509 (BGK56_04235), as in step 7 of reaction sequence 1.
(4) 4-Amino-5-hydroxymethyl-2-methylpyrimidine diphosphate + 4-Methyl-5-(2-phosphooxyethyl)thiazole => Thiamin monophosphate. 4-Amino-5-hydroxymethyl-2-methylpyrimidine diphosphate + 4-Methyl-5-(2-phosphooxyethyl)thiazole <=> Diphosphate + Thiamin monophosphate (R03223, EC 2.5.1.3). Catalysed by thiamine-phosphate pyrophosphorylase: BGK56_11610.

[Further reactions]
  Thiamin monophosphate => Thiamine. Thiamin monophosphate + H2O <=> Thiamine + Orthophosphate (R02135, EC 3.1.3.1, 3.1.3.100). Catalysed by alkaline phosphatase: BGK56_10590; ribosome biogenesis GTPase / thiamine phosphate phosphatase: BGK56_14805.
  Thiamin diphosphate => Thiamin monophosphate. Thiamin diphosphate + H2O <=> Thiamin monophosphate + Orthophosphate (R00615, EC 3.6.1.-). Catalysed by ribosome biogenesis GTPase / thiamine phosphate phosphatase: BGK56_14805.
  Thiamin diphosphate => Thiamin triphosphate. Thiamin diphosphate + ADP <=> Thiamin triphosphate + AMP (R11319, EC 2.7.4.3). Catalysed by adenylate kinase: BGK56_07830.
  Thiamine => Thiamin monophosphate. ATP + Thiamine <=> ADP + Thiamin monophosphate (R02134, EC 2.7.1.89). Catalysed by thiamine kinase: BGK56_04950.
  D-Glyceraldehyde 3-phosphate + Pyruvate => 1-Deoxy-D-xylulose 5-phosphate. Pyruvate + D-Glyceraldehyde 3-phosphate <=> 1-Deoxy-D-xylulose 5-phosphate + CO2 (R05636, EC 2.2.1.7). Catalysed by 1-deoxy-D-xylulose-5-phosphate synthase: BGK56_09955.
  [Enzyme]-cysteine + L-Cysteine => [Enzyme]-S-sulfanylcysteine. [Enzyme]-cysteine + L-Cysteine <=> [Enzyme]-S-sulfanylcysteine + L-Alanine (R07460, EC 2.8.1.7). Catalysed by cysteine desulfurase: BGK56_06370.

Name of this pathway: Thiamine metabolism - Providencia stuartii BE2467
KEGG pathway psta00730
Class: Metabolism > Metabolism of cofactors and vitamins

[Modules complete in this genome]
  Thiamine biosynthesis, prokaryotes, AIR (+ DXP/tyrosine) => TMP/TPP (M00127)
  Thiamine salvage pathway, HMP/HET => TMP (M00899)
